# Cardiolipin Biosynthesis CL(14:0/18:2(9Z,12Z)/18:1(9Z)/16:1(9Z)) (PW765224)

Organism: Escherichia coli
Category: Metabolic

## Summary
Phospholipids are membrane components in E. coli. The major phospholipids of E. coli are phosphatidylethanolamine, phosphatidylglycerol, and cardiolipin. All phospholipids contain sn-glycerol-3-phosphate esterified with fatty acids at the sn-1 and sn-2 positions. The reaction starts from a glycerone phosphate (dihydroxyacetone phosphate) produced in glycolysis. The glycerone phosphate is transformed into an sn-glycerol 3-phosphate (glycerol 3 phosphate) by NADPH-driven glycerol-3-phosphate dehydrogenase. sn-Glycerol 3-phosphate is transformed to a 1-acyl-sn-glycerol 3-phosphate (lysophosphatidic acid). This can be achieved by an sn-glycerol-3-phosphate acyltransferase that interacts either with a long-chain acyl-CoA or with an acyl-[acp]. The 1-acyl-sn-glycerol 3-phosphate is transformed into a 1,2-diacyl-sn-glycerol 3-phosphate (phosphatidic acid) through a 1-acylglycerol-3-phosphate O-acyltransferase. This compound is then converted into a CPD-diacylglycerol through a CTP phosphatidate cytididyltransferase. CPD-diacylglycerol can be transformed either into an L-1-phosphatidylserine or an L-1-phosphatidylglycerol-phosphate through a phosphatidylserine synthase or a phosphatidylglycerophosphate synthase, respectively. The L-1-phosphatidylserine transforms into L-1-phosphatidylethanolamine through a phosphatidylserine decarboxylase. On the other hand, L-1-phosphatidylglycerol-phosphate gets transformed into an L-1-phosphatidyl-glycerol through a phosphatidylglycerophosphatase. These 2 products combine to produce a cardiolipin and an ethanolamine. The L-1 phosphatidyl-glycerol can also interact with cardiolipin synthase resulting in a glycerol and a cardiolipin.

## References
PMID 26443744